Methane metabolism in Clostridium sticklandii (strain ATCC 12662 / DSM 519 / JCM 1433 / NCIB 10654)
Subsystem of Path2Models BMID000000140402, a genome-scale metabolic model of Clostridium sticklandii (strain ATCC 12662 / DSM 519 / JCM 1433 / NCIB 10654). It holds 28 reactions and 58 genes.
The model assigns no subsystems; reactions are grouped by the KEGG pathway of their KEGG reaction, so a group may be only a fragment of its pathway. Arrows are two-way because the pipeline did not curate directions.

1. D-fructose-1,6-bisphosphate D-glyceraldehyde-3-phosphate-lyase (glycerone-phosphate-forming), EC 4.1.2.13
   D-fructofuranose 1,6-bisphosphate(4-) <-> D-glyceraldehyde 3-phosphate + glycerone phosphate  (intracellular)
   Genes: CLOST_1192 or MetaCyc_GJE9_1240_MONOMER

2. ATP:D-fructose-6-phosphate 1-phosphotransferase, EC 2.7.1.11
   H(+) + D-fructofuranose 1,6-bisphosphate(4-) + ADP <-> ATP + beta-D-fructofuranose 6-phosphate(2-)  (intracellular)
   Genes: CLOST_0922 or CLOST_1648 or CLOST_2138 or CLOST_2139 or MetaCyc_GJE9_1702_MONOMER

3. D-Fructose-1,6-bisphosphate 1-phosphohydrolase, EC 3.1.3.11
   H2O + D-fructofuranose 1,6-bisphosphate(4-) <-> beta-D-fructofuranose 6-phosphate(2-) + phosphate  (intracellular)
   Genes: CLOST_2138 or CLOST_2139 or CLOST_0922 or CLOST_1648 or MetaCyc_GJE9_2203_MONOMER or MetaCyc_GJE9_2204_MONOMER

4. acetyl-CoA:phosphate acetyltransferase, EC 2.3.1.8
   CoA + acetyl phosphate(2-) <-> acetyl-CoA(4-) + phosphate  (intracellular)
   Genes: CLOST_0679 or CLOST_1915 or MetaCyc_GJE9_1974_MONOMER

5. pyruvate:ferredoxin 2-oxidoreductase (CoA-acetylating), EC 1.2.7.-, 1.2.7.1
   H(+) + CO(2) + reduced ferredoxin + acetyl-CoA(4-) <-> CoA + oxidized ferredoxin + pyruvate  (intracellular)
   Genes: CLOST_0753 or CLOST_0754 or CLOST_0755 or CLOST_0756 or CLOST_1913 or CLOST_1166 or CLOST_2391 or MetaCyc_GJE9_214_MONOMER or MetaCyc_GJE9_798_MONOMER or MetaCyc_GJE9_1207_MONOMER or MetaCyc_GJE9_1984_MONOMER or MetaCyc_GJE9_535_MONOMER or MetaCyc_GJE9_797_MONOMER or MetaCyc_GJE9_799_MONOMER

6. carbon-monoxide,water:ferredoxin oxidoreductase, EC 1.2.7.4
   CO(2) + reduced ferredoxin <-> oxidized ferredoxin + H2O + carbon monoxide(1+)  (intracellular)
   Genes: CLOST_1160

7. carbon monoxide dehydrogenase/acetyl-CoA synthase (CODH/ACS), EC 1.2.7.4, 1.2.99.2, 2.1.1.245, 2.3.1.-, 2.3.1.169
   H(+) + acetyl-CoA(4-) + 5,6,7,8-tetrahydromethanopterin(3-) <-> CoA + 5-methyl-5,6,7,8-tetrahydromethanopterin + carbon monoxide(1+)  (intracellular)
   Genes: CLOST_1168 or CLOST_1169 or CLOST_1160 or CLOST_1171

8. ATP:pyruvate,water phosphotransferase, EC 2.7.9.2
   H2O + pyruvate + ATP <-> 2 H(+) + AMP + phosphoenolpyruvate + phosphate  (intracellular)
   Genes: CLOST_1647 or MetaCyc_GJE9_1822_MONOMER

9. 2-phospho-D-glycerate hydro-lyase (phosphoenolpyruvate-forming), EC 4.2.1.11
   H2O + phosphoenolpyruvate <-> 2-phospho-D-glycerate  (intracellular)
   Genes: CLOST_0646 or MetaCyc_GJE9_690_MONOMER

10. 2-Phospho-D-glycerate 2,3-phosphomutase, EC 5.4.2.1, 5.4.2.4
   3-phospho-D-glycerate <-> 2-phospho-D-glycerate  (intracellular)
   Genes: CLOST_0645 or CLOST_1469 or MetaCyc_GJE9_1257_MONOMER or MetaCyc_GJE9_1521_MONOMER or MetaCyc_GJE9_689_MONOMER

11. phosphate:oxaloacetate carboxy-lyase (adding phosphate;phosphoenolpyruvate-forming), EC 4.1.1.31
   H(+) + oxaloacetate + phosphate <-> CO(2) + H2O + phosphoenolpyruvate  (intracellular)
   Genes: CLOST_0876

12. Formate:NAD+ oxidoreductase, EC 1.2.1.2
   formate + NAD(+) <-> NADH(2-) + CO(2)  (intracellular)
   Genes: CLOST_0829 or CLOST_2294 or MetaCyc_GJE9_1491_MONOMER or MetaCyc_GJE9_872_MONOMER

13. Formylmethanofuran:(acceptor) oxidoreductase, EC 1.2.99.5
   4 H(+) + methanofuranate(4-) + CO(2) + AH2 <-> N-formylmethanofuran(5-) + H2O + an oxidized electron acceptor  (intracellular)
   Genes: CLOST_2272

14. R08060, EC 1.2.99.5
   N-formylmethanofuran(5-) + H2O <-> methanofuranate(4-) + formate  (intracellular)
   Genes: CLOST_2272

15. formate:NADP+ oxidoreductase, EC 1.2.1.2, 1.2.1.43
   formate + NADP(+) <-> CO(2) + NADPH  (intracellular)
   Genes: CLOST_0829 or CLOST_2294 or MetaCyc_GJE9_1491_MONOMER

16. 3-Phospho-D-glycerate:NAD+ 2-oxidoreductase, EC 1.1.1.95
   H(+) + NADH(2-) + 3-phospho-hydroxypyruvate <-> 3-phospho-D-glycerate + NAD(+)  (intracellular)
   Genes: CLOST_1813 or MetaCyc_GJE9_1869_MONOMER

17. (S)-malate:NAD+ oxidoreductase, EC 1.1.1.299, 1.1.1.37, 1.1.1.38
   H(+) + NADH(2-) + oxaloacetate <-> NAD(+) + (S)-malate  (intracellular)

18. Acetate:CoA ligase (AMP-forming), EC 6.2.1.1
   diphosphate(3-) + AMP + acetyl-CoA(4-) <-> CoA + acetate + ATP  (intracellular)

19. ATP:acetate phosphotransferase, EC 2.7.2.1, 2.7.2.15
   acetyl phosphate(2-) + ADP <-> acetate + ATP  (intracellular)
   Genes: CLOST_1354 or MetaCyc_GJE9_1076_MONOMER

20. S-(hydroxymethyl)glutathione synthase, EC 4.4.1.22
   formaldehyde + glutathione <-> S-(hydroxymethyl)glutathione(1-)  (intracellular)

21. O-phospho-L-serine phosphohydrolase, EC 3.1.3.2, 3.1.3.26, 3.1.3.3, 3.1.3.8
   H2O + O-phospho-L-serine <-> L-serine + phosphate  (intracellular)
   Genes: MetaCyc_GJE9_1025_MONOMER or MetaCyc_GJE9_925_MONOMER

22. 5,10-Methylenetetrahydrofolate:glycine hydroxymethyltransferase, EC 2.1.2.1
   (6R)-5,10-methylenetetrahydrofolate + H2O + glycine <-> L-serine + (6S)-5,6,7,8-tetrahydrofolate  (intracellular)
   Genes: CLOST_0418 or CLOST_1296 or CLOST_0426 or MetaCyc_GJE9_431_MONOMER or MetaCyc_GJE9_1344_MONOMER

23. 5,10-methylenetetrahydromethanopterin:glycine hydroxymethyltransferase, EC 2.1.2.-, 2.1.2.1
   H2O + glycine + 5,10-methylenetetrahydromethanopterin(3-) <-> L-serine + 5,6,7,8-tetrahydromethanopterin(3-)  (intracellular)
   Genes: CLOST_0418 or CLOST_1296

24. L-Serine:glyoxylate aminotransferase, EC 2.6.1.45
   L-serine + glyoxylate <-> glycine + 3-hydroxypyruvate  (intracellular)
   Genes: CLOST_0418 or CLOST_1296

25. 3-Phosphoserine:2-oxoglutarate aminotransferase, EC 2.6.1.52
   2-oxoglutarate + O-phospho-L-serine <-> 3-phospho-hydroxypyruvate + L-glutamate  (intracellular)
   Genes: MetaCyc_GJE9_1868_MONOMER

26. Trimethylamine methyltransferase, EC 2.1.1.247, 2.1.1.250
   methyl-CoM(1-) + dimethylaminium <-> trimethylamine + coenzyme M  (intracellular)
   Genes: CLOST_0080

27. monomethylamine:5-hydroxybenzimidazolylcobamide Co-methyltransferase, EC 2.1.1.247, 2.1.1.248
   NH4(+) + methyl-CoM(1-) <-> methylammonium + coenzyme M  (intracellular)
   Genes: CLOST_0080

28. dimethylamine:5-hydroxybenzimidazolylcobamide Co-methyltransferase, EC 2.1.1.247, 2.1.1.249
   coenzyme M + dimethylaminium <-> methylammonium + methyl-CoM(1-)  (intracellular)
   Genes: CLOST_0080